One subsystem of AGORA2 Escherichia coli KTE205, a genome-scale metabolic model of Escherichia coli KTE205, version 2.01: 20 reactions and 30 genes.

reaction | equation | compartment | EC | gene rule | PMID
L-aspartate oxidase | L-aspartate + H2O + O2 -> Hydrogen peroxide + Ammonium + Oxaloacetate | cytosol | 1.4.3.16 | A15K_RS11680 or WP_001094471.1 | -
L-aspartate oxidase | L-aspartate + Fumarate -> H+ + Iminoaspartate + Succinate | cytosol | 1.4.3.16 | - | -
quinolinate synthase | Dihydroxyacetone phosphate + Iminoaspartate -> 2 H2O + phosphate + quinolinate(2-) | cytosol | 4.1.99.- | 1181751.3.681.peg | -
Nicotinate-Nucleotide Diphosphorylase (Carboxylating) | 2 H+ + 5-Phospho-alpha-D-ribose 1-diphosphate + quinolinate(2-) -> CO2 + Nicotinate D-ribonucleotide + Diphosphate | cytosol | 2.4.2.19 | 1181751.3.5174.peg | -
Nicotinate-Nucleotide Adenylyltransferase | ATP + H+ + Nicotinate D-ribonucleotide -> Deamino-NAD+ + Diphosphate | cytosol | 2.7.7.1, 2.7.7.18 | 1181751.3.591_4.peg | -
NAD synthase (nh3) | ATP + Deamino-NAD+ + Ammonium -> AMP + H+ + NAD+ + Diphosphate | cytosol | 6.3.1.5, 6.3.5.1 | 1181751.3.1720.peg | -
NAD Synthase (Glutamine-Hydrolysing) | ATP + Deamino-NAD+ + L-glutamine + H2O -> AMP + L-glutamate + H+ + NAD+ + Diphosphate | cytosol | 6.3.5.1 | WP_001539368.1 | -
Nicotinate-nucleotide dimethylbenzimidazole phosphoribosyltransferase | 5,6-Dimethylbenzimidazole + Nicotinate D-ribonucleotide -> N1-(5-Phospho-alpha-D-ribosyl)-5,6-dimethylbenzimidazole + H+ + Nicotinate | cytosol | 2.4.2.21 | A15K_RS15010 or WP_001533429.1 | -
NAPRTase | H+ + Nicotinate + 5-Phospho-alpha-D-ribose 1-diphosphate -> Nicotinate D-ribonucleotide + Diphosphate | cytosol | 2.4.2.11 | A15K_RS20690 or WP_001538521.1 | -
Nicotinate D-Ribonucleotide Phosphohydrolase | H2O + Nicotinate D-ribonucleotide -> Nicotinate D-ribonucleoside + phosphate | cytosol | 3.1.3.-, 3.1.3.5 | A15K_RS03850 or A15K_RS03840 or A15K_RS22665 or A15K_RS03855 | -
nucleotide phosphatase | H+ + Nicotinate + alpha-D-Ribose 1-phosphate <-> Nicotinate D-ribonucleoside + phosphate | cytosol | 2.4.2.1 | A15K_RS01125 or (WP_000283875.1 or WP_000224879.1) | -
L-aspartate oxidase | L-aspartate + O2 -> Hydrogen peroxide + H+ + Iminoaspartate | cytosol | 1.4.3.16 | 1181751.3.2781.peg | -
NAD Kinase | ATP + NAD+ -> ADP + H+ + NADP+ | cytosol | 2.7.1.23 | A15K_RS11460 | -
NAD kinase (dTTP) | dTTP + NAD+ -> dTDP + H+ + NADP+ | cytosol | 2.7.1.23 | A15K_RS11460 | -
NADP phosphatase | H2O + NADP+ -> NAD+ + phosphate | cytosol | 3.1.3.-, 3.1.3.1, 3.1.3.2 | WP_001538879.1 | -
nicotinamide-nucleotide adenylyltransferase | ATP + H+ + NMN -> NAD+ + Diphosphate | cytosol | 2.7.7.1, 2.7.7.18 | A15K_RS01095 or A15K_RS22010 | -
NMN phosphatase | ADP + H+ + NMN -> ATP + N-Ribosylnicotinamide | cytosol | 3.1.3.2 | A15K_RS01095 or A15K_RS00920 | -
Purine-Nucleoside Phosphorylase | phosphate + N-Ribosylnicotinamide <-> H+ + Nicotinamide + alpha-D-Ribose 1-phosphate | cytosol | 2.4.2.-, 2.4.2.1 | A15K_RS01125 or (WP_000283875.1 or WP_000224879.1) | -
nicotinamidase | H2O + Nicotinamide -> Nicotinate + Ammonium | cytosol | 3.5.1.19 | A15K_RS16585 | -
NAD(P) transhydrogenase (B-specific) | NAD+ + NADPH <-> NADH + NADP+ | cytosol | 1.6.1.1 | (WP_001120806.1 or A15K_RS03725) or A15K_RS17395 or (A15K_RS17400 or WP_000014036.1) | -

Genes: A15K_RS11680, WP_001094471.1, 1181751.3.2781.peg, A15K_RS11460, WP_001538879.1, 1181751.3.1720.peg, WP_001539368.1, A15K_RS20690, WP_001538521.1, A15K_RS01095, A15K_RS22010, A15K_RS00920, A15K_RS16585, 1181751.3.591_4.peg, A15K_RS15010, WP_001533429.1, 1181751.3.5174.peg, A15K_RS01125, WP_000283875.1, WP_000224879.1, A15K_RS03850, A15K_RS03840, A15K_RS22665, A15K_RS03855, 1181751.3.681.peg, WP_001120806.1, A15K_RS03725, A15K_RS17395, A15K_RS17400, WP_000014036.1

Subsystem: NAD metabolism